Biosynthesis of amino acids - Alicycliphilus denitrificans BC
KEGG pathway adn01230
Organism: Alicycliphilus denitrificans BC (Prokaryotes > Bacteria > Betaproteobacteria > Alicycliphilus)
The steps and any description are KEGG's general ones. This genome's genes are matched to them by orthology.
Class: Pathway map

[Valine/isoleucine biosynthesis, pyruvate => valine / 2-oxobutanoate => isoleucine (module M00019, complete in this genome)]
1) Pyruvate => (S)-2-Acetolactate. (S)-2-Acetolactate + CO2 <=> 2 Pyruvate (R00226, EC 2.2.1.6). Catalysed by acetolactate synthase I/II/III large subunit: Alide_1761, Alide_2691, Alide_3414; acetolactate synthase I/III small subunit: Alide_1762.
2) (S)-2-Acetolactate <=> 3-Hydroxy-3-methyl-2-oxobutanoic acid (R05071, EC 1.1.1.86). Catalysed by ketol-acid reductoisomerase: Alide_1763.
3) 3-Hydroxy-3-methyl-2-oxobutanoic acid => (R)-2,3-Dihydroxy-3-methylbutanoate. (R)-2,3-Dihydroxy-3-methylbutanoate + NADP+ <=> 3-Hydroxy-3-methyl-2-oxobutanoic acid + NADPH + H+ (R04440, EC 1.1.1.86). Catalysed by ketol-acid reductoisomerase: Alide_1763.
  Alternative to steps 2-3: (S)-2-Acetolactate => (R)-2,3-Dihydroxy-3-methylbutanoate. (R)-2,3-Dihydroxy-3-methylbutanoate + NADP+ <=> (S)-2-Acetolactate + NADPH + H+ (R04439, EC 1.1.1.86). Catalysed by ketol-acid reductoisomerase: Alide_1763.
4) (R)-2,3-Dihydroxy-3-methylbutanoate => 3-Methyl-2-oxobutanoic acid. (R)-2,3-Dihydroxy-3-methylbutanoate <=> 3-Methyl-2-oxobutanoic acid + H2O (R04441, EC 4.2.1.9). Catalysed by dihydroxy-acid dehydratase: Alide_3340, Alide_3341.
5) 3-Methyl-2-oxobutanoic acid <=> L-Valine. L-Valine + 2-Oxoglutarate <=> 3-Methyl-2-oxobutanoic acid + L-Glutamate (R01214, EC 2.6.1.42). Catalysed by branched-chain amino acid aminotransferase: Alide_0297.
6) New starting compound: 2-Oxobutanoate => (S)-2-Aceto-2-hydroxybutanoate. Pyruvate + 2-Oxobutanoate <=> (S)-2-Aceto-2-hydroxybutanoate + CO2 (R08648, EC 2.2.1.6). Catalysed by acetolactate synthase I/II/III large subunit: Alide_1761, Alide_2691, Alide_3414; acetolactate synthase I/III small subunit: Alide_1762.
7) (S)-2-Aceto-2-hydroxybutanoate <=> (R)-3-Hydroxy-3-methyl-2-oxopentanoate (R05069, EC 1.1.1.86). Catalysed by ketol-acid reductoisomerase: Alide_1763.
8) (R)-3-Hydroxy-3-methyl-2-oxopentanoate => (R)-2,3-Dihydroxy-3-methylpentanoate. (R)-2,3-Dihydroxy-3-methylpentanoate + NADP+ <=> (R)-3-Hydroxy-3-methyl-2-oxopentanoate + NADPH + H+ (R05068, EC 1.1.1.86). Catalysed by ketol-acid reductoisomerase: Alide_1763.
9) (R)-2,3-Dihydroxy-3-methylpentanoate => (S)-3-Methyl-2-oxopentanoic acid. (R)-2,3-Dihydroxy-3-methylpentanoate <=> (S)-3-Methyl-2-oxopentanoic acid + H2O (R05070, EC 4.2.1.9). Catalysed by dihydroxy-acid dehydratase: Alide_3340, Alide_3341.
10) (S)-3-Methyl-2-oxopentanoic acid <=> L-Isoleucine. L-Isoleucine + 2-Oxoglutarate <=> (S)-3-Methyl-2-oxopentanoic acid + L-Glutamate (R02199, EC 2.6.1.42). Catalysed by branched-chain amino acid aminotransferase: Alide_0297.

[Lysine biosynthesis, succinyl-DAP pathway, aspartate => lysine (module M00016, complete in this genome)]
1) L-Aspartate => 4-Phospho-L-aspartate. ATP + L-Aspartate <=> ADP + 4-Phospho-L-aspartate (R00480, EC 2.7.2.4). Catalysed by aspartate kinase: Alide_2123.
2) 4-Phospho-L-aspartate => L-Aspartate 4-semialdehyde. L-Aspartate 4-semialdehyde + Orthophosphate + NADP+ <=> 4-Phospho-L-aspartate + NADPH + H+ (R02291, EC 1.2.1.11). Catalysed by aspartate-semialdehyde dehydrogenase: Alide_3143.
3) L-Aspartate 4-semialdehyde => (2S,4S)-4-Hydroxy-2,3,4,5-tetrahydrodipicolinate. L-Aspartate 4-semialdehyde + Pyruvate <=> (2S,4S)-4-Hydroxy-2,3,4,5-tetrahydrodipicolinate + H2O (R10147, EC 4.3.3.7). Catalysed by 4-hydroxy-tetrahydrodipicolinate synthase: Alide_1102, Alide_2441, Alide_3265, Alide_3453.
4) (2S,4S)-4-Hydroxy-2,3,4,5-tetrahydrodipicolinate => 2,3,4,5-Tetrahydrodipicolinate. 2,3,4,5-Tetrahydrodipicolinate + NAD+ + H2O <=> (2S,4S)-4-Hydroxy-2,3,4,5-tetrahydrodipicolinate + NADH + H+ (R04198, EC 1.17.1.8). Catalysed by 4-hydroxy-tetrahydrodipicolinate reductase: Alide_4120. Alternatively: 2,3,4,5-Tetrahydrodipicolinate + NADP+ + H2O <=> (2S,4S)-4-Hydroxy-2,3,4,5-tetrahydrodipicolinate + NADPH + H+ (R04199, EC 1.17.1.8). Catalysed by 4-hydroxy-tetrahydrodipicolinate reductase: Alide_4120.
5) 2,3,4,5-Tetrahydrodipicolinate => N-Succinyl-2-L-amino-6-oxoheptanedioate. Succinyl-CoA + 2,3,4,5-Tetrahydrodipicolinate + H2O <=> CoA + N-Succinyl-2-L-amino-6-oxoheptanedioate (R04365, EC 2.3.1.117). Catalysed by 2,3,4,5-tetrahydropyridine-2,6-dicarboxylate N-succinyltransferase: Alide_2272.
6) N-Succinyl-2-L-amino-6-oxoheptanedioate => N-Succinyl-LL-2,6-diaminoheptanedioate. N-Succinyl-LL-2,6-diaminoheptanedioate + 2-Oxoglutarate <=> N-Succinyl-2-L-amino-6-oxoheptanedioate + L-Glutamate (R04475, EC 2.6.1.17). Catalysed by acetylornithine/N-succinyldiaminopimelate aminotransferase: Alide_1390; N-succinyldiaminopimelate aminotransferase: Alide_2273.
7) N-Succinyl-LL-2,6-diaminoheptanedioate => LL-2,6-Diaminoheptanedioate. N-Succinyl-LL-2,6-diaminoheptanedioate + H2O <=> Succinate + LL-2,6-Diaminoheptanedioate (R02734, EC 3.5.1.18). Catalysed by succinyl-diaminopimelate desuccinylase: Alide_2270.
8) LL-2,6-Diaminoheptanedioate <=> meso-2,6-Diaminoheptanedioate (R02735, EC 5.1.1.7). Catalysed by diaminopimelate epimerase: Alide_3733.
9) meso-2,6-Diaminoheptanedioate => L-Lysine. meso-2,6-Diaminoheptanedioate <=> L-Lysine + CO2 (R00451, EC 4.1.1.20). Catalysed by diaminopimelate decarboxylase: Alide_0768, Alide_0836.

[Shikimate pathway, phosphoenolpyruvate + erythrose-4P => chorismate (module M00022, complete in this genome)]
1) Phosphoenolpyruvate + D-Erythrose 4-phosphate => 2-Dehydro-3-deoxy-D-arabino-heptonate 7-phosphate. Phosphoenolpyruvate + D-Erythrose 4-phosphate + H2O <=> 2-Dehydro-3-deoxy-D-arabino-heptonate 7-phosphate + Orthophosphate (R01826, EC 2.5.1.54). Catalysed by 3-deoxy-7-phosphoheptulonate synthase: Alide_0019, Alide_3673.
2) 2-Dehydro-3-deoxy-D-arabino-heptonate 7-phosphate => 3-Dehydroquinate. 2-Dehydro-3-deoxy-D-arabino-heptonate 7-phosphate <=> 3-Dehydroquinate + Orthophosphate (R03083, EC 4.2.3.4). Catalysed by 3-dehydroquinate synthase: Alide_0846.
3) 3-Dehydroquinate => 3-Dehydroshikimate. 3-Dehydroquinate <=> 3-Dehydroshikimate + H2O (R03084, EC 4.2.1.10). Catalysed by 3-dehydroquinate dehydratase II: Alide_2032.
4) 3-Dehydroshikimate => Shikimate. Shikimate + NADP+ <=> 3-Dehydroshikimate + NADPH + H+ (R02413, EC 1.1.1.25). Catalysed by shikimate dehydrogenase: Alide_3683.
5) Shikimate => Shikimate 3-phosphate. ATP + Shikimate <=> ADP + Shikimate 3-phosphate (R02412, EC 2.7.1.71). Catalysed by shikimate kinase: Alide_0256.
6) Shikimate 3-phosphate => 5-O-(1-Carboxyvinyl)-3-phosphoshikimate. Phosphoenolpyruvate + Shikimate 3-phosphate <=> Orthophosphate + 5-O-(1-Carboxyvinyl)-3-phosphoshikimate (R03460, EC 2.5.1.19). Catalysed by 3-phosphoshikimate 1-carboxyvinyltransferase: Alide_1851.
7) 5-O-(1-Carboxyvinyl)-3-phosphoshikimate => Chorismate. 5-O-(1-Carboxyvinyl)-3-phosphoshikimate <=> Chorismate + Orthophosphate (R01714, EC 4.2.3.5). Catalysed by chorismate synthase: Alide_1927.

[Histidine biosynthesis, PRPP => histidine (module M00026, complete in this genome)]
1) 5-Phospho-alpha-D-ribose 1-diphosphate => 1-(5-Phospho-D-ribosyl)-ATP. 1-(5-Phospho-D-ribosyl)-ATP + Diphosphate <=> ATP + 5-Phospho-alpha-D-ribose 1-diphosphate (R01071, EC 2.4.2.17). Catalysed by ATP phosphoribosyltransferase: Alide_0873; ATP phosphoribosyltransferase regulatory subunit: Alide_3027.
2) 1-(5-Phospho-D-ribosyl)-ATP => Phosphoribosyl-AMP. 1-(5-Phospho-D-ribosyl)-ATP + H2O <=> Phosphoribosyl-AMP + Diphosphate (R04035, EC 3.6.1.31). Catalysed by phosphoribosyl-ATP pyrophosphohydrolase: Alide_0892.
3) Phosphoribosyl-AMP => 5-(5-Phospho-D-ribosylaminoformimino)-1-(5-phosphoribosyl)-imidazole-4-carboxamide. Phosphoribosyl-AMP + H2O <=> 5-(5-Phospho-D-ribosylaminoformimino)-1-(5-phosphoribosyl)-imidazole-4-carboxamide (R04037, EC 3.5.4.19). Catalysed by phosphoribosyl-AMP cyclohydrolase: Alide_0891.
4) 5-(5-Phospho-D-ribosylaminoformimino)-1-(5-phosphoribosyl)-imidazole-4-carboxamide <=> N-(5'-Phospho-D-1'-ribulosylformimino)-5-amino-1-(5''-phospho-D-ribosyl)-4-imidazolecarboxamide (R04640, EC 5.3.1.16). Catalysed by phosphoribosylformimino-5-aminoimidazole carboxamide ribotide isomerase: Alide_0880.
5) N-(5'-Phospho-D-1'-ribulosylformimino)-5-amino-1-(5''-phospho-D-ribosyl)-4-imidazolecarboxamide => D-erythro-1-(Imidazol-4-yl)glycerol 3-phosphate. N-(5'-Phospho-D-1'-ribulosylformimino)-5-amino-1-(5''-phospho-D-ribosyl)-4-imidazolecarboxamide + L-Glutamine <=> D-erythro-1-(Imidazol-4-yl)glycerol 3-phosphate + 1-(5'-Phosphoribosyl)-5-amino-4-imidazolecarboxamide + L-Glutamate (R04558, EC 4.3.2.10). Catalysed by imidazole glycerol-phosphate synthase subunit HisF: Alide_0890; imidazole glycerol-phosphate synthase subunit HisH: Alide_0879.
6) D-erythro-1-(Imidazol-4-yl)glycerol 3-phosphate => 3-(Imidazol-4-yl)-2-oxopropyl phosphate. D-erythro-1-(Imidazol-4-yl)glycerol 3-phosphate <=> 3-(Imidazol-4-yl)-2-oxopropyl phosphate + H2O (R03457, EC 4.2.1.19). Catalysed by imidazoleglycerol-phosphate dehydratase: Alide_0878.
7) 3-(Imidazol-4-yl)-2-oxopropyl phosphate => L-Histidinol phosphate. L-Histidinol phosphate + 2-Oxoglutarate <=> 3-(Imidazol-4-yl)-2-oxopropyl phosphate + L-Glutamate (R03243, EC 2.6.1.9). Catalysed by histidinol-phosphate aminotransferase: Alide_0877, Alide_1209, Alide_3245.
8) L-Histidinol phosphate => L-Histidinol. Reaction R03013. No gene is listed for this step.
9) L-Histidinol => L-Histidinal. L-Histidinol + NAD+ <=> L-Histidinal + NADH + H+ (R03012, EC 1.1.1.23). Catalysed by histidinol dehydrogenase: Alide_0874.
10) L-Histidinal => L-Histidine. L-Histidinal + H2O + NAD+ <=> L-Histidine + NADH + H+ (R01163, EC 1.1.1.23). Catalysed by histidinol dehydrogenase: Alide_0874.

[Tryptophan biosynthesis, chorismate => tryptophan (module M00023, complete in this genome)]
1) Chorismate => Anthranilate. Chorismate + Ammonia <=> Anthranilate + Pyruvate + H2O (R00985, EC 4.1.3.27). Catalysed by anthranilate synthase component I: Alide_4051; anthranilate synthase component II: Alide_3993. Alternatively: Chorismate + L-Glutamine <=> Anthranilate + Pyruvate + L-Glutamate (R00986, EC 4.1.3.27). Catalysed by anthranilate synthase component I: Alide_4051; anthranilate synthase component II: Alide_3993.
2) Anthranilate => N-(5-Phospho-D-ribosyl)anthranilate. N-(5-Phospho-D-ribosyl)anthranilate + Diphosphate <=> Anthranilate + 5-Phospho-alpha-D-ribose 1-diphosphate (R01073, EC 2.4.2.18). Catalysed by anthranilate phosphoribosyltransferase: Alide_3992.
3) N-(5-Phospho-D-ribosyl)anthranilate <=> 1-(2-Carboxyphenylamino)-1-deoxy-D-ribulose 5-phosphate (R03509, EC 5.3.1.24). Catalysed by phosphoribosylanthranilate isomerase: Alide_3146.
4) 1-(2-Carboxyphenylamino)-1-deoxy-D-ribulose 5-phosphate => Indoleglycerol phosphate. 1-(2-Carboxyphenylamino)-1-deoxy-D-ribulose 5-phosphate <=> Indoleglycerol phosphate + CO2 + H2O (R03508, EC 4.1.1.48). Catalysed by indole-3-glycerol phosphate synthase: Alide_3990.
5) Indoleglycerol phosphate => L-Tryptophan. L-Serine + Indoleglycerol phosphate <=> L-Tryptophan + D-Glyceraldehyde 3-phosphate + H2O (R02722, EC 4.2.1.20). Catalysed by tryptophan synthase alpha chain: Alide_3148; tryptophan synthase beta chain: Alide_2562, Alide_3147.

[Glycolysis, core module involving three-carbon compounds (module M00002, complete in this genome)]
1) Glycerone phosphate <=> D-Glyceraldehyde 3-phosphate. D-Glyceraldehyde 3-phosphate <=> Glycerone phosphate (R01015, EC 5.3.1.1). Catalysed by triosephosphate isomerase (TIM): Alide_1044.
2) D-Glyceraldehyde 3-phosphate <=> 3-Phospho-D-glyceroyl phosphate. D-Glyceraldehyde 3-phosphate + Orthophosphate + NAD+ <=> 3-Phospho-D-glyceroyl phosphate + NADH + H+ (R01061, EC 1.2.1.12). Catalysed by glyceraldehyde 3-phosphate dehydrogenase (phosphorylating): Alide_4170.
3) 3-Phospho-D-glyceroyl phosphate <=> 3-Phospho-D-glycerate. ATP + 3-Phospho-D-glycerate <=> ADP + 3-Phospho-D-glyceroyl phosphate (R01512, EC 2.7.2.3). Catalysed by phosphoglycerate kinase: Alide_4275.
4) 3-Phospho-D-glycerate <=> 2-Phospho-D-glycerate. 2-Phospho-D-glycerate <=> 3-Phospho-D-glycerate (R01518, EC 5.4.2.11). Catalysed by 2,3-bisphosphoglycerate-dependent phosphoglycerate mutase: Alide_3438; 2,3-bisphosphoglycerate-dependent phosphoglycerate mutase: Alide_0589.
5) 2-Phospho-D-glycerate <=> Phosphoenolpyruvate. 2-Phospho-D-glycerate <=> Phosphoenolpyruvate + H2O (R00658, EC 4.2.1.11). Catalysed by enolase 1/2/3: Alide_1091.
6) Phosphoenolpyruvate => Pyruvate. ATP + Pyruvate <=> ADP + Phosphoenolpyruvate (R00200, EC 2.7.1.40). Catalysed by pyruvate kinase: Alide_4159.

[Threonine biosynthesis, aspartate => homoserine => threonine (module M00018, complete in this genome)]
1) L-Aspartate => 4-Phospho-L-aspartate. Reaction R00480 (Alide_2123), as in step 1 of module M00016.
2) 4-Phospho-L-aspartate => L-Aspartate 4-semialdehyde. Reaction R02291 (Alide_3143), as in step 2 of module M00016.
3) L-Aspartate 4-semialdehyde => L-Homoserine. L-Homoserine + NAD+ <=> L-Aspartate 4-semialdehyde + NADH + H+ (R01773, EC 1.1.1.3). Catalysed by homoserine dehydrogenase: Alide_0015, Alide_3272. Alternatively: L-Homoserine + NADP+ <=> L-Aspartate 4-semialdehyde + NADPH + H+ (R01775, EC 1.1.1.3). Catalysed by homoserine dehydrogenase: Alide_0015, Alide_3272.
4) L-Homoserine => O-Phospho-L-homoserine. ATP + L-Homoserine <=> ADP + O-Phospho-L-homoserine (R01771, EC 2.7.1.39). Catalysed by homoserine kinase type II: Alide_1291.
5) O-Phospho-L-homoserine => L-Threonine. O-Phospho-L-homoserine + H2O <=> L-Threonine + Orthophosphate (R01466, EC 4.2.3.1). Catalysed by threonine synthase: Alide_3269.

[Ornithine biosynthesis, glutamate => ornithine (module M00028, complete in this genome)]
1) L-Glutamate => N-Acetyl-L-glutamate. Acetyl-CoA + L-Glutamate <=> CoA + N-Acetyl-L-glutamate (R00259, EC 2.3.1.1). Catalysed by glutamate N-acetyltransferase / amino-acid N-acetyltransferase: Alide_0910; amino-acid N-acetyltransferase: Alide_2431.
2) N-Acetyl-L-glutamate => N-Acetyl-L-glutamate 5-phosphate. ATP + N-Acetyl-L-glutamate <=> ADP + N-Acetyl-L-glutamate 5-phosphate (R02649, EC 2.7.2.8). Catalysed by acetylglutamate kinase: Alide_0672.
3) N-Acetyl-L-glutamate 5-phosphate => N-Acetyl-L-glutamate 5-semialdehyde. N-Acetyl-L-glutamate 5-semialdehyde + Orthophosphate + NADP+ <=> N-Acetyl-L-glutamate 5-phosphate + NADPH + H+ (R03443, EC 1.2.1.38). Catalysed by N-acetyl-gamma-glutamyl-phosphate reductase: Alide_4267.
4) N-Acetyl-L-glutamate 5-semialdehyde => N-Acetylornithine. N-Acetylornithine + 2-Oxoglutarate <=> N-Acetyl-L-glutamate 5-semialdehyde + L-Glutamate (R02283, EC 2.6.1.11). Catalysed by acetylornithine/N-succinyldiaminopimelate aminotransferase: Alide_1390.
5) N-Acetylornithine => L-Ornithine. N-Acetylornithine + L-Glutamate <=> L-Ornithine + N-Acetyl-L-glutamate (R02282, EC 2.3.1.35). Catalysed by glutamate N-acetyltransferase / amino-acid N-acetyltransferase: Alide_0910.

[Pentose phosphate pathway, non-oxidative phase, fructose-6P => ribose-5P (module M00007, complete in this genome)]
1) D-Fructose 6-phosphate + D-Glyceraldehyde 3-phosphate <=> D-Erythrose 4-phosphate + D-Xylulose 5-phosphate (R01067, EC 2.2.1.1). Catalysed by transketolase: Alide_2368, Alide_2369, Alide_2375, Alide_4169.
2) D-Erythrose 4-phosphate + D-Fructose 6-phosphate <=> Sedoheptulose 7-phosphate + D-Glyceraldehyde 3-phosphate. Sedoheptulose 7-phosphate + D-Glyceraldehyde 3-phosphate <=> D-Erythrose 4-phosphate + D-Fructose 6-phosphate (R08575, EC 2.2.1.2). Catalysed by transaldolase: Alide_0816.
3) Sedoheptulose 7-phosphate + D-Glyceraldehyde 3-phosphate <=> D-Ribose 5-phosphate + D-Xylulose 5-phosphate (R01641, EC 2.2.1.1). Catalysed by transketolase: Alide_2368, Alide_2369, Alide_2375, Alide_4169.
4) D-Xylulose 5-phosphate <=> D-Ribulose 5-phosphate. D-Ribulose 5-phosphate <=> D-Xylulose 5-phosphate (R01529, EC 5.1.3.1). Catalysed by ribulose-phosphate 3-epimerase: Alide_4056.
5) D-Ribulose 5-phosphate <=> D-Ribose 5-phosphate. D-Ribose 5-phosphate <=> D-Ribulose 5-phosphate (R01056, EC 5.3.1.6). Catalysed by ribose 5-phosphate isomerase A: Alide_2220.

[Serine biosynthesis, glycerate-3P => serine (module M00020, complete in this genome)]
1) 3-Phospho-D-glycerate <=> 3-Phosphonooxypyruvate. 3-Phospho-D-glycerate + NAD+ <=> 3-Phosphonooxypyruvate + NADH + H+ (R01513, EC 1.1.1.95). Catalysed by D-3-phosphoglycerate dehydrogenase / 2-oxoglutarate reductase: Alide_0349, Alide_0949, Alide_2176.
2) 3-Phosphonooxypyruvate <=> O-Phospho-L-serine. O-Phospho-L-serine + 2-Oxoglutarate <=> 3-Phosphonooxypyruvate + L-Glutamate (R04173, EC 2.6.1.52). Catalysed by phosphoserine aminotransferase: Alide_1854.
3) O-Phospho-L-serine => L-Serine. O-Phospho-L-serine + H2O <=> L-Serine + Orthophosphate (R00582, EC 3.1.3.3). Catalysed by phosphoserine phosphatase: Alide_1306.

[Phenylalanine biosynthesis, chorismate => phenylpyruvate => phenylalanine (module M00024, complete in this genome)]
1) Chorismate <=> Prephenate (R01715, EC 5.4.99.5). Catalysed by chorismate mutase / prephenate dehydratase: Alide_1853.
2) Prephenate => Phenylpyruvate. Prephenate <=> Phenylpyruvate + H2O + CO2 (R01373, EC 4.2.1.51). Catalysed by chorismate mutase / prephenate dehydratase: Alide_1853.
3) Phenylpyruvate => L-Phenylalanine. L-Phenylalanine + 2-Oxoglutarate <=> Phenylpyruvate + L-Glutamate (R00694, EC 2.6.1.1, 2.6.1.57, 2.6.1.9). Catalysed by aspartate aminotransferase: Alide_0996, Alide_1731; histidinol-phosphate aminotransferase: Alide_0877, Alide_1209, Alide_3245; aromatic-amino-acid transaminase: Alide_2205.

[Tyrosine biosynthesis, chorismate => HPP => tyrosine (module M00025, complete in this genome)]
1) Chorismate => Prephenate. Reaction R01715 (Alide_1853), as in step 1 of module M00024.
2) Prephenate => 3-(4-Hydroxyphenyl)pyruvate. Prephenate + NAD+ <=> 3-(4-Hydroxyphenyl)pyruvate + CO2 + NADH + H+ (R01728, EC 1.3.1.12). Catalysed by prephenate dehydrogenase: Alide_1852.
3) 3-(4-Hydroxyphenyl)pyruvate => L-Tyrosine. L-Tyrosine + 2-Oxoglutarate <=> 3-(4-Hydroxyphenyl)pyruvate + L-Glutamate (R00734, EC 2.6.1.1, 2.6.1.57, 2.6.1.9). Catalysed by aspartate aminotransferase: Alide_0996, Alide_1731; histidinol-phosphate aminotransferase: Alide_0877, Alide_1209, Alide_3245; aromatic-amino-acid transaminase: Alide_2205.

[Citrate cycle, first carbon oxidation, oxaloacetate => 2-oxoglutarate (module M00010, complete in this genome)]
1) Oxaloacetate + Acetyl-CoA => Citrate. Citrate + CoA <=> Acetyl-CoA + H2O + Oxaloacetate (R00351, EC 2.3.3.1, 2.3.3.5). Catalysed by citrate synthase: Alide_1605, Alide_1956; 2-methylcitrate synthase: Alide_1904.
2) Citrate => Isocitrate. Citrate <=> cis-Aconitate + H2O (R01325, EC 4.2.1.3). Catalysed by aconitate hydratase: Alide_3071, Alide_3460; aconitate hydratase 2 / 2-methylisocitrate dehydratase: Alide_1966. Then: Isocitrate <=> cis-Aconitate + H2O (R01900, EC 4.2.1.3). Catalysed by aconitate hydratase: Alide_3071, Alide_3460; aconitate hydratase 2 / 2-methylisocitrate dehydratase: Alide_1966. Alternatively: Citrate <=> Isocitrate (R01324, EC 4.2.1.3). Catalysed by aconitate hydratase: Alide_3071, Alide_3460; aconitate hydratase 2 / 2-methylisocitrate dehydratase: Alide_1966.
3) Isocitrate => 2-Oxoglutarate. Isocitrate + NADP+ <=> Oxalosuccinate + NADPH + H+ (R01899, EC 1.1.1.42). Catalysed by isocitrate dehydrogenase: Alide_2620, Alide_2622. Then: Oxalosuccinate <=> 2-Oxoglutarate + CO2 (R00268, EC 1.1.1.42). Catalysed by isocitrate dehydrogenase: Alide_2620, Alide_2622. Alternatively: Isocitrate + NADP+ <=> 2-Oxoglutarate + CO2 + NADPH + H+ (R00267, EC 1.1.1.42). Catalysed by isocitrate dehydrogenase: Alide_2620, Alide_2622.

[Proline biosynthesis, glutamate => proline (module M00015, complete in this genome)]
1) L-Glutamate => L-Glutamyl 5-phosphate. ATP + L-Glutamate <=> ADP + L-Glutamyl 5-phosphate (R00239, EC 2.7.2.11). Catalysed by glutamate 5-kinase: Alide_0929.
2) L-Glutamyl 5-phosphate => L-Glutamate 5-semialdehyde. L-Glutamate 5-semialdehyde + Orthophosphate + NADP+ <=> L-Glutamyl 5-phosphate + NADPH + H+ (R03313, EC 1.2.1.41). Catalysed by glutamate-5-semialdehyde dehydrogenase: Alide_4104.
3) L-Glutamate 5-semialdehyde => (S)-1-Pyrroline-5-carboxylate. L-Glutamate 5-semialdehyde <=> (S)-1-Pyrroline-5-carboxylate + H2O (R03314). Non-enzymatic.
4) (S)-1-Pyrroline-5-carboxylate => L-Proline. L-Proline + NADP+ <=> (S)-1-Pyrroline-5-carboxylate + NADPH + H+ (R01251, EC 1.5.1.2). Catalysed by pyrroline-5-carboxylate reductase: Alide_3977.

[Arginine biosynthesis, ornithine => arginine (module M00844, complete in this genome)]
1) Carbamoyl phosphate + L-Ornithine => L-Citrulline. Carbamoyl phosphate + L-Ornithine <=> Orthophosphate + L-Citrulline (R01398, EC 2.1.3.3). Catalysed by ornithine carbamoyltransferase: Alide_1389.
2) L-Citrulline + L-Aspartate => N-(L-Arginino)succinate. ATP + L-Citrulline + L-Aspartate <=> AMP + Diphosphate + N-(L-Arginino)succinate (R01954, EC 6.3.4.5). Catalysed by argininosuccinate synthase: Alide_1506.
3) N-(L-Arginino)succinate => L-Arginine + Fumarate. N-(L-Arginino)succinate <=> Fumarate + L-Arginine (R01086, EC 4.3.2.1). Catalysed by argininosuccinate lyase: Alide_3223.

[Cysteine biosynthesis, serine => cysteine (module M00021, complete in this genome)]
1) L-Serine => O-Acetyl-L-serine. L-Serine + Acetyl-CoA <=> O-Acetyl-L-serine + CoA (R00586, EC 2.3.1.30). Catalysed by serine O-acetyltransferase: Alide_1123.
2) O-Acetyl-L-serine + Hydrogen sulfide => L-Cysteine. O-Acetyl-L-serine + Hydrogen sulfide <=> L-Cysteine + Acetate (R00897, EC 2.5.1.47). Catalysed by cysteine synthase: Alide_1351, Alide_1413, Alide_3737.

[Methionine biosynthesis, aspartate => homoserine => methionine (module M00017, partly present)]
1) L-Aspartate => 4-Phospho-L-aspartate. Reaction R00480 (Alide_2123), as in step 1 of module M00016.
2) 4-Phospho-L-aspartate => L-Aspartate 4-semialdehyde. Reaction R02291 (Alide_3143), as in step 2 of module M00016.
3) L-Aspartate 4-semialdehyde => L-Homoserine. Reaction R01773 (Alide_0015, Alide_3272), as in step 3 of module M00018. Alternatively: Reaction R01775 (Alide_0015, Alide_3272), as in step 3 of module M00018.
4) L-Homoserine => O-Succinyl-L-homoserine. Succinyl-CoA + L-Homoserine <=> CoA + O-Succinyl-L-homoserine (R01777, EC 2.3.1.46). Catalysed by homoserine O-acetyltransferase/O-succinyltransferase: Alide_4391.
5) O-Succinyl-L-homoserine => L-Cystathionine. Reaction R03260. No gene is listed for this step.
6) From the product of step 3: L-Homoserine => O-Phospho-L-homoserine. Reaction R01771 (Alide_1291), as in step 4 of module M00018.
7) O-Phospho-L-homoserine => L-Cystathionine. Reaction R13363. No gene is listed for this step.
8) L-Cystathionine => L-Homocysteine. L-Cystathionine + H2O <=> L-Homocysteine + Ammonia + Pyruvate (R01286, EC 4.4.1.13). Catalysed by cysteine-S-conjugate beta-lyase: Alide_2546.
9) L-Homocysteine => L-Methionine. 5-Methyltetrahydrofolate + L-Homocysteine <=> Tetrahydrofolate + L-Methionine (R00946, EC 2.1.1.13). Catalysed by 5-methyltetrahydrofolate--homocysteine methyltransferase: Alide_0117, Alide_0204. Alternatively: 5-Methyltetrahydropteroyltri-L-glutamate + L-Homocysteine <=> Tetrahydropteroyltri-L-glutamate + L-Methionine (R04405, EC 2.1.1.14). Catalysed by 5-methyltetrahydropteroyltriglutamate--homocysteine methyltransferase: Alide_1896.

[Isoleucine biosynthesis, pyruvate => 2-oxobutanoate (module M00535, partly present)]
1) Pyruvate => (R)-2-Methylmalate. Reaction R07399. No gene is listed for this step.
2) (R)-2-Methylmalate => 2-Methylmaleate. (R)-2-Methylmalate <=> 2-Methylmaleate + H2O (R03896, EC 4.2.1.35). Catalysed by 3-isopropylmalate/(R)-2-methylmalate dehydratase large subunit: Alide_0389, Alide_3139, Alide_3369, Alide_3499; 3-isopropylmalate/(R)-2-methylmalate dehydratase small subunit: Alide_3141, Alide_3370, Alide_3500.
3) 2-Methylmaleate => D-erythro-3-Methylmalate. 2-Methylmaleate + H2O <=> D-erythro-3-Methylmalate (R03898, EC 4.2.1.35). Catalysed by 3-isopropylmalate/(R)-2-methylmalate dehydratase large subunit: Alide_0389, Alide_3139, Alide_3369, Alide_3499; 3-isopropylmalate/(R)-2-methylmalate dehydratase small subunit: Alide_3141, Alide_3370, Alide_3500.
4) D-erythro-3-Methylmalate => 2-Oxobutanoate. 2-Oxobutanoate + CO2 + NADH + H+ <=> D-erythro-3-Methylmalate + NAD+ (R00994, EC 1.1.1.85). Catalysed by 3-isopropylmalate dehydrogenase: Alide_0827, Alide_3142.

[Formaldehyde assimilation, ribulose monophosphate pathway (module M00345, partly present)]
1) D-Ribulose 5-phosphate + Formaldehyde <=> D-arabino-Hex-3-ulose 6-phosphate. Reaction R05338. No gene is listed for this step.
2) D-arabino-Hex-3-ulose 6-phosphate <=> D-Fructose 6-phosphate. Reaction R05339. No gene is listed for this step.
3) D-Fructose 6-phosphate <=> D-Fructose 1,6-bisphosphate. ATP + D-Fructose 6-phosphate <=> ADP + D-Fructose 1,6-bisphosphate (R00756, EC 2.7.1.11). Catalysed by ATP-dependent phosphofructokinase / diphosphate-dependent phosphofructokinase: Alide_3167.
4) D-Fructose 1,6-bisphosphate <=> D-Glyceraldehyde 3-phosphate. D-Fructose 1,6-bisphosphate <=> Glycerone phosphate + D-Glyceraldehyde 3-phosphate (R01068, EC 4.1.2.13). Catalysed by fructose-bisphosphate aldolase, class II: Alide_4158.

[Further reactions]
  L-2-Amino-6-oxoheptanedioate => meso-2,6-Diaminoheptanedioate. meso-2,6-Diaminoheptanedioate + NADP+ + H2O <=> L-2-Amino-6-oxoheptanedioate + Ammonia + NADPH + H+ (R02755, EC 1.4.1.16). Catalysed by diaminopimelate dehydrogenase: Alide_1487.
  L-Threonine => 2-Oxobutanoate. L-Threonine <=> 2-Oxobutanoate + Ammonia (R00996, EC 4.3.1.19). Catalysed by threonine dehydratase: Alide_0114, Alide_0804, Alide_3896.
  L-Methionine => S-Adenosyl-L-methionine. Orthophosphate + Diphosphate + S-Adenosyl-L-methionine <=> ATP + L-Methionine + H2O (R00177, EC 2.5.1.6). Catalysed by S-adenosylmethionine synthetase: Alide_0821.
  S-Adenosyl-L-homocysteine => S-Ribosyl-L-homocysteine. S-Adenosyl-L-homocysteine + H2O <=> S-Ribosyl-L-homocysteine + Adenine (R00194, EC 3.2.2.9). Catalysed by adenosylhomocysteine nucleosidase: Alide_4153.
  L-Arginine => L-Ornithine + Urea. L-Arginine + H2O <=> L-Ornithine + Urea (R00551, EC 3.5.3.1). Catalysed by arginase: Alide_0380.
  Prephenate => L-Arogenate. Oxaloacetate + L-Arogenate <=> L-Aspartate + Prephenate (R01731, EC 2.6.1.57). Catalysed by aromatic-amino-acid transaminase: Alide_2205.
  L-Arogenate => L-Phenylalanine. L-Arogenate <=> L-Phenylalanine + H2O + CO2 (R00691, EC 4.2.1.51). Catalysed by chorismate mutase / prephenate dehydratase: Alide_1853.
  D-Ribose 5-phosphate => 5-Phospho-alpha-D-ribose 1-diphosphate. ATP + D-Ribose 5-phosphate <=> AMP + 5-Phospho-alpha-D-ribose 1-diphosphate (R01049, EC 2.7.6.1). Catalysed by ribose-phosphate pyrophosphokinase: Alide_0982.
  3-Methyl-2-oxobutanoic acid => alpha-Isopropylmalate. alpha-Isopropylmalate + CoA <=> Acetyl-CoA + 3-Methyl-2-oxobutanoic acid + H2O (R01213, EC 2.3.3.13). Catalysed by 2-isopropylmalate synthase: Alide_1770, Alide_1771.
  alpha-Isopropylmalate => (2R,3S)-3-Isopropylmalate. (2R,3S)-3-Isopropylmalate <=> alpha-Isopropylmalate (R10170, EC 4.2.1.33). Catalysed by 3-isopropylmalate/(R)-2-methylmalate dehydratase large subunit: Alide_0389, Alide_3139, Alide_3369, Alide_3499; 3-isopropylmalate/(R)-2-methylmalate dehydratase small subunit: Alide_3141, Alide_3370, Alide_3500.
  (2R,3S)-3-Isopropylmalate => 4-Methyl-2-oxopentanoate. (2R,3S)-3-Isopropylmalate + NAD+ <=> 4-Methyl-2-oxopentanoate + CO2 + NADH + H+ (R10052, EC 1.1.1.85). Catalysed by 3-isopropylmalate dehydrogenase: Alide_0827, Alide_3142.
  L-Aspartate <=> Oxaloacetate. L-Aspartate + 2-Oxoglutarate <=> Oxaloacetate + L-Glutamate (R00355, EC 2.6.1.1). Catalysed by aspartate aminotransferase: Alide_0996, Alide_1731.
  L-Aspartate => L-Asparagine. ATP + L-Aspartate + L-Glutamine + H2O <=> AMP + Diphosphate + L-Asparagine + L-Glutamate (R00578, EC 6.3.5.4). Catalysed by asparagine synthase (glutamine-hydrolysing): Alide_0745.
  L-Glutamate => L-Glutamine. ATP + L-Glutamate + Ammonia <=> ADP + Orthophosphate + L-Glutamine (R00253, EC 6.3.1.2). Catalysed by glutamine synthetase: Alide_3018.
  L-Glutamine => L-Glutamate. 2 L-Glutamate + NADP+ <=> L-Glutamine + 2-Oxoglutarate + NADPH + H+ (R00114, EC 1.4.1.13). Catalysed by glutamate synthase (NADPH) large chain: Alide_0854; glutamate synthase (NADPH) small chain: Alide_0855.
  Glycine <=> L-Serine. 5,10-Methylenetetrahydrofolate + Glycine + H2O <=> Tetrahydrofolate + L-Serine (R00945, EC 2.1.2.1). Catalysed by glycine hydroxymethyltransferase: Alide_1929.
  L-Serine => Pyruvate. L-Serine <=> Pyruvate + Ammonia (R00220, EC 4.3.1.17, 4.3.1.19). Catalysed by L-serine dehydratase: Alide_0131; threonine dehydratase: Alide_0114, Alide_0804, Alide_3896.
  L-Ornithine => L-Proline. L-Ornithine <=> L-Proline + Ammonia (R00671, EC 4.3.1.12). Catalysed by ornithine cyclodeaminase: Alide_0698.
  2-Oxoglutarate <=> L-Glutamate. L-Alanine + 2-Oxoglutarate <=> Pyruvate + L-Glutamate (R00258, EC 2.6.1.2). Catalysed by alanine-synthesizing transaminase: Alide_3273.
  (S)-1-Pyrroline-5-carboxylate => L-Proline. L-Proline + NAD+ <=> (S)-1-Pyrroline-5-carboxylate + NADH + H+ (R01248, EC 1.5.1.2). Catalysed by pyrroline-5-carboxylate reductase: Alide_3977.
  O-Phospho-L-serine => L-Cysteine. O-Phospho-L-serine + Hydrogen sulfide <=> L-Cysteine + Orthophosphate (R07274, EC 2.5.1.47). Catalysed by cysteine synthase: Alide_1351, Alide_1413, Alide_3737.
  L-Phenylalanine => L-Tyrosine. Tetrahydrobiopterin + L-Phenylalanine + Oxygen <=> Dihydrobiopterin + L-Tyrosine + H2O (R01795, EC 1.14.16.1). Catalysed by phenylalanine-4-hydroxylase: Alide_0627.
  O-Acetyl-L-serine => S-Sulfo-L-cysteine. O-Acetyl-L-serine + Thiosulfate <=> S-Sulfo-L-cysteine + Acetate (R03132, EC 2.5.1.144). Catalysed by S-sulfo-L-cysteine synthase (O-acetyl-L-serine-dependent): Alide_2824.
  L-Histidinol => L-Histidine. L-Histidinol + 2 NAD+ + H2O <=> L-Histidine + 2 NADH + 2 H+ (R01158, EC 1.1.1.23). Catalysed by histidinol dehydrogenase: Alide_0874.
  L-Leucine <=> 4-Methyl-2-oxopentanoate. L-Leucine + 2-Oxoglutarate <=> 4-Methyl-2-oxopentanoate + L-Glutamate (R01090, EC 2.6.1.42). Catalysed by branched-chain amino acid aminotransferase: Alide_0297.

[Modules complete in this genome]
  Lysine biosynthesis, DAP dehydrogenase pathway, aspartate => lysine (M00526)
  Valine/isoleucine biosynthesis, pyruvate => valine / 2-oxobutanoate => isoleucine (M00019)
  Serine biosynthesis, glycerate-3P => serine (M00020)
  Cysteine biosynthesis, serine => cysteine (M00021)
  Shikimate pathway, phosphoenolpyruvate + erythrose-4P => chorismate (M00022)
  Tryptophan biosynthesis, chorismate => tryptophan (M00023)
  Phenylalanine biosynthesis, chorismate => phenylpyruvate => phenylalanine (M00024)
  Tyrosine biosynthesis, chorismate => HPP => tyrosine (M00025)
  Histidine biosynthesis, PRPP => histidine (M00026)
  Ornithine biosynthesis, glutamate => ornithine (M00028)
  Citrate cycle, first carbon oxidation, oxaloacetate => 2-oxoglutarate (M00010)
  Glycolysis, core module involving three-carbon compounds (M00002)
  PRPP biosynthesis, ribose-5P => PRPP (M00005)
  Pentose phosphate pathway, non-oxidative phase, fructose-6P => ribose-5P (M00007)
  Proline biosynthesis, glutamate => proline (M00015)
  Lysine biosynthesis, succinyl-DAP pathway, aspartate => lysine (M00016)
  Threonine biosynthesis, aspartate => homoserine => threonine (M00018)
  Isoleucine biosynthesis, threonine => 2-oxobutanoate => isoleucine (M00570)
  Leucine biosynthesis, 2-oxoisovalerate => 2-oxoisocaproate (M00432)
  Arginine biosynthesis, ornithine => arginine (M00844)
